One subsystem of AGORA2 Bacillus subtilis subsp subtilis 6051 HGW, a genome-scale metabolic model of Bacillus subtilis subsp subtilis 6051 HGW, version 2.01: 180 reactions and 29 genes (part 2 of 2).

- Glycerol 3-phosphate + H+ + fa1coa,Iso-C14:0 CoA Isotetradecanoyl-CoA → 1-isotetradecanoyl-sn-glycerol 3-phosphate (12-methyl-tridecanoyl, iso-C14) + CoA in the cytosol. isotetradecanoyl-glycerol-3-phosphate O-acyltransferase (EC 2.3.1.15), encoded by BSU6051_RS09525 and BSU6051_RS08420.
- 1-isotetradecanoyl-sn-glycerol 3-phosphate (12-methyl-tridecanoyl, iso-C14) + fa1coa,Iso-C14:0 CoA Isotetradecanoyl-CoA → CoA + H+ + 1,2-diisotetradecanoyl-sn-glycerol 3-phosphate (12-methyl-tridecanoyl, iso-C14) in the cytosol. isotetradecanoyl-1-acylglycerol-3-phosphate O-acyltransferase (EC 2.3.1.51), encoded by BSU6051_RS05200.
- CTP + H+ + 1,2-diisotetradecanoyl-sn-glycerol 3-phosphate (12-methyl-tridecanoyl, iso-C14) → CDP-1,2-diisotetradecanoylglycerol (12-methyl-tridecanoyl, iso-C14) + Diphosphate in the cytosol. isotetradecanoyl-phosphatidate cytidylyltransferase (EC 2.7.7.41), encoded by BSU6051_RS08750.
- CDP-1,2-diisotetradecanoylglycerol (12-methyl-tridecanoyl, iso-C14) + Glycerol 3-phosphate → CMP + H+ + Phosphatidylglycerophosphate (12-methyltridecanoyl, iso-C14) in the cytosol. isotetradecanoyl-CDPdiacylglycerolsn-glycerol-3-phosphate 3-phosphatidyltransferase (EC 2.7.8.5), encoded by BSU6051_RS08930.
- CDP-1,2-diisotetradecanoylglycerol (12-methyl-tridecanoyl, iso-C14) + L-serine → CMP + H+ + Phosphatidylserine (12-methyl-tridecanoyl, iso-C14) in the cytosol. isotetradecanoyl-CDPdiacylglycerol-serine O-phosphatidyltransferase (EC 2.7.8.8), encoded by BSU6051_RS01365.
- H+ + Phosphatidylserine (12-methyl-tridecanoyl, iso-C14) → CO2 + Phosphatidylethanolamine (12-methyl-tridecanoyl, iso-C14) in the cytosol. isotetradecanoyl-phosphatidylserine decarboxylase (EC 4.1.1.65), encoded by BSU6051_RS01375.
- Glycerol 3-phosphate + H+ + fa3coa,Iso-C15:0 CoA Isopentadecanoyl-CoA → 1-isopentadecanoyl-sn-glycerol 3-phosphate (13-methyl-tetradecanoyl, iso-C15) + CoA in the cytosol. isopentadecanoyl-glycerol-3-phosphate O-acyltransferase (EC 2.3.1.15), encoded by BSU6051_RS09525 and BSU6051_RS08420.
- 1-isopentadecanoyl-sn-glycerol 3-phosphate (13-methyl-tetradecanoyl, iso-C15) + fa3coa,Iso-C15:0 CoA Isopentadecanoyl-CoA → CoA + H+ + 1,2-diisopentadecanoyl-sn-glycerol 3-phosphate (13-methyl-tetradecanoyl, iso-C15) in the cytosol. isopentadecanoyl-1-acylglycerol-3-phosphate O-acyltransferase (EC 2.3.1.51), encoded by BSU6051_RS05200.
- CTP + H+ + 1,2-diisopentadecanoyl-sn-glycerol 3-phosphate (13-methyl-tetradecanoyl, iso-C15) → CDP-1,2-diisopentadecanoylglycerol (13-methyl-tetradecanoyl, iso-C15) + Diphosphate in the cytosol. isopentadecanoyl-phosphatidate cytidylyltransferase (EC 2.7.7.41), encoded by BSU6051_RS08750.
- CDP-1,2-diisopentadecanoylglycerol (13-methyl-tetradecanoyl, iso-C15) + Glycerol 3-phosphate → CMP + H+ + Phosphatidylglycerophosphate (13-methyltetradecanoyl, iso-C15) in the cytosol. isopentadecanoyl-CDPdiacylglycerolsn-glycerol-3-phosphate 3-phosphatidyltransferase (EC 2.7.8.5), encoded by BSU6051_RS08930.
- CDP-1,2-diisopentadecanoylglycerol (13-methyl-tetradecanoyl, iso-C15) + L-serine → CMP + H+ + Phosphatidylserine (13-methyl-tetradecanoyl, iso-C15) in the cytosol. isopentadecanoyl-CDPdiacylglycerol-serine O-phosphatidyltransferase (EC 2.7.8.8), encoded by BSU6051_RS01365.
- H+ + Phosphatidylserine (13-methyl-tetradecanoyl, iso-C15) → CO2 + Phosphatidylethanolamine (13-methyl-tetradecanoyl, iso-C15) in the cytosol. isopentadecanoyl-phosphatidylserine decarboxylase (EC 4.1.1.65), encoded by BSU6051_RS01375.
- Glycerol 3-phosphate + H+ + fa6coa,Iso-C16:0 CoA Isohexadecanoyl-CoA → 1-isohexadecanoyl-sn-glycerol 3-phosphate (14-methyl-pentadecanoyl, iso-C16) + CoA in the cytosol. isohexadecanoyl-glycerol-3-phosphate O-acyltransferase (EC 2.3.1.15), encoded by BSU6051_RS09525 and BSU6051_RS08420.
- 1-isohexadecanoyl-sn-glycerol 3-phosphate (14-methyl-pentadecanoyl, iso-C16) + fa6coa,Iso-C16:0 CoA Isohexadecanoyl-CoA → CoA + H+ + 1,2-diisohexadecanoyl-sn-glycerol 3-phosphate (14-methyl-pentadecanoyl, iso-C16) in the cytosol. isohexadecanoyl-1-acylglycerol-3-phosphate O-acyltransferase (EC 2.3.1.51), encoded by BSU6051_RS05200.
- CTP + H+ + 1,2-diisohexadecanoyl-sn-glycerol 3-phosphate (14-methyl-pentadecanoyl, iso-C16) → CDP-1,2-diisohexadecanoylglycerol (14-methyl-pentadecanoyl, iso-C16) + Diphosphate in the cytosol. isohexadecanoyl-phosphatidate cytidylyltransferase (EC 2.7.7.41), encoded by BSU6051_RS08750.
- CDP-1,2-diisohexadecanoylglycerol (14-methyl-pentadecanoyl, iso-C16) + Glycerol 3-phosphate → CMP + H+ + Phosphatidylglycerophosphate (14-methylpentadecanoyl, iso-C16) in the cytosol. isohexadecanoyl-CDPdiacylglycerolsn-glycerol-3-phosphate 3-phosphatidyltransferase (EC 2.7.8.5), encoded by BSU6051_RS08930.
- CDP-1,2-diisohexadecanoylglycerol (14-methyl-pentadecanoyl, iso-C16) + L-serine → CMP + H+ + Phosphatidylserine (14-methyl-pentadecanoyl, iso-C16) in the cytosol. isohexadecanoyl-CDPdiacylglycerol-serine O-phosphatidyltransferase (EC 2.7.8.8), encoded by BSU6051_RS01365.
- H+ + Phosphatidylserine (14-methyl-pentadecanoyl, iso-C16) → CO2 + Phosphatidylethanolamine (14-methyl-pentadecanoyl, iso-C16) in the cytosol. isohexadecanoyl-phosphatidylserine decarboxylase (EC 4.1.1.65), encoded by BSU6051_RS01375.
- Glycerol 3-phosphate + fa11coa, Iso-C17:0 CoA Isoheptadecanoyl-CoA → 1-isoheptadecanoyl-sn-glycerol 3-phosphate (15-methyl-hexadecanoyl, iso-C17) + CoA in the cytosol. isoheptadecanoyl-glycerol-3-phosphate O-acyltransferase (EC 2.3.1.15), encoded by BSU6051_RS09525 and BSU6051_RS08420.
- 1-isoheptadecanoyl-sn-glycerol 3-phosphate (15-methyl-hexadecanoyl, iso-C17) + fa11coa, Iso-C17:0 CoA Isoheptadecanoyl-CoA → CoA + 1,2-diisoheptadecanoyl-sn-glycerol 3-phosphate (15-methyl-hexadecanoyl, iso-C17) in the cytosol. isoheptadecanoyl-1-acylglycerol-3-phosphate O-acyltransferase (EC 2.3.1.51), encoded by BSU6051_RS05200.
- CTP + H+ + 1,2-diisoheptadecanoyl-sn-glycerol 3-phosphate (15-methyl-hexadecanoyl, iso-C17) → CDP-1,2-diisoheptadecanoylglycerol (15-methyl-hexadecanoyl, iso-C17) + Diphosphate in the cytosol. isoheptadecanoyl-phosphatidate cytidylyltransferase (EC 2.7.7.41), encoded by BSU6051_RS08750.
- CDP-1,2-diisoheptadecanoylglycerol (15-methyl-hexadecanoyl, iso-C17) + Glycerol 3-phosphate → CMP + H+ + Phosphatidylglycerophosphate (15-methyl-hexadecanoyl, iso-C17) in the cytosol. isoheptadecanoyl-CDPdiacylglycerolsn-glycerol-3-phosphate 3-phosphatidyltransferase (EC 2.7.8.5), encoded by BSU6051_RS08930.
- H2O + Phosphatidylglycerophosphate (15-methyl-hexadecanoyl, iso-C17) → Phosphatidylglycerol (15-methyl-hexadecanoyl, iso-C17) + phosphate in the cytosol. isoheptadecanoyl-Phosphatidylglycerophosphate phosphohydrolase (EC 3.1.3.27), no gene assigned.
- CDP-1,2-diisoheptadecanoylglycerol (15-methyl-hexadecanoyl, iso-C17) + L-serine → CMP + H+ + Phosphatidylserine (15-methyl-hexadecanoyl, iso-C17) in the cytosol. isoheptadecanoyl-CDPdiacylglycerol-serine O-phosphatidyltransferase (EC 2.7.8.8), encoded by BSU6051_RS01365.
- H+ + Phosphatidylserine (15-methyl-hexadecanoyl, iso-C17) → CO2 + Phosphatidylethanolamine (15-methyl-hexadecanoyl, iso-C17) in the cytosol. isoheptadecanoyl-phosphatidylserine decarboxylase (EC 4.1.1.65), encoded by BSU6051_RS01375.
- H2O + 1,2-diisoheptadecanoyl-sn-glycerol 3-phosphate (15-methyl-hexadecanoyl, iso-C17) → 1,2-Diisoheptadecanoyl-sn-glycerol + phosphate in the cytosol. isoheptadecanoyl-phosphatidic acid phosphatase (EC 3.1.3.4), no gene assigned.
- 1,2-Diisoheptadecanoyl-sn-glycerol + ATP → ADP + H+ + 1,2-diisoheptadecanoyl-sn-glycerol 3-phosphate (15-methyl-hexadecanoyl, iso-C17) in the cytosol. isoheptadecanoyl-Diacylglycerol kinase (EC 2.7.1.107), encoded by BSU6051_RS13135.
- CTP + Glycerol 3-phosphate + H+ → CDPglycerol + Diphosphate in the cytosol. glycerol-3-phosphate cytidylyltransferase (EC 2.7.7.39), encoded by BSU6051_RS22185 or BSU6051_RS18490.
- Glycerol 3-phosphate + NAD+ ⇌ Dihydroxyacetone phosphate + H+ + NADH in the cytosol. Glycerol-3-Phosphate Dehydrogenase (NAD) (EC 1.1.1.94), encoded by BSU6051_RS11900.
- Dihydroxyacetone phosphate + H2O → glycerone + phosphate in the cytosol. Alkaline Phosphatase (EC 3.1.3.1), encoded by BSU6051_RS05135 or BSU6051_RS03170.
- Glycerol 3-phosphate + NADP+ → Dihydroxyacetone phosphate + H+ + NADPH in the cytosol. glycerol-3-phosphate dehydrogenase (NADP) (EC 1.1.1.94), encoded by BSU6051_RS11900.
- Glycerol 3-phosphate + Ubiquinone-8 → Dihydroxyacetone phosphate + Ubiquinol-8 in the cytosol. glycerol-3-phosphate dehydrogenase (ubiquinone-8) (EC 1.1.99.5), encoded by BSU6051_RS05080.
- Glycerol 3-phosphate + Menaquinone 8 → Dihydroxyacetone phosphate + Menaquinol 8 in the cytosol. glycerol-3-phosphate dehydrogenase (menaquinone-8) (EC 1.1.99.5), encoded by BSU6051_RS05080.
- 2-Demethylmenaquinone 8 + Glycerol 3-phosphate → 2-Demethylmenaquinol 8 + Dihydroxyacetone phosphate in the cytosol. glycerol-3-phosphate dehydrogenase (demethylmenaquinone-8) (EC 1.1.99.5), encoded by BSU6051_RS05080.
- FAD + Glycerol 3-phosphate → Dihydroxyacetone phosphate + FADH2 in the cytosol. glycerol 3 phosphate dehydrogenase FAD irreversible, encoded by BSU6051_RS05080.
- CDP-1,2-dioctadecanoylglycerol + L-serine → CMP + H+ + phosphatidylserine (dioctadecanoyl, n-C18:0) in the cytosol. Phosphatidylserine syntase (n-C18:0) (EC 2.7.8.8), encoded by BSU6051_RS01365.
- H+ + phosphatidylserine (dioctadecanoyl, n-C18:0) → CO2 + phosphatidylethanolamine (dioctadecanoyl, n-C18:0) in the cytosol. Phosphatidylserine decarboxylase (n-C18:0) (EC 4.1.1.65), encoded by BSU6051_RS01375.
- 1,2-Dianteisopentadecanoyl-sn-glycerol + UDPglucose ⇌ H+ + Monoglucosyl-1,2 dianteisopentadecanoylglycerol + UDP in the cytosol. anteisopentadecanoyl-UDP-glucosyltransferase (monoglucosyl), encoded by BSU6051_RS11455 or BSU6051_RS07130.
- Monoglucosyl-1,2 dianteisopentadecanoylglycerol + UDPglucose ⇌ Diglucosyl-1,2 dianteisopentadecanoylglycerol + H+ + UDP in the cytosol. anteisopentadecanoyl-UDP-glucosyltransferase (diglucosyl), encoded by BSU6051_RS11455 or BSU6051_RS07130.
- Acetyl-CoA + H2O + 2,3,4,5-Tetrahydrodipicolinate ⇌ N Acetyl L 2 amino 6 oxopimelate + CoA in the cytosol. apolipoprotein N acyl transferase (EC 2.3.1.-), encoded by BSU6051_RS07565.
- ATP + CoA + Pimelate → AMP + Pimeloyl-CoA + Diphosphate in the cytosol. 6-carboxyhexanoate-CoA ligase (EC 6.2.1.14), encoded by BSU6051_RS15570.
- 1,2-Diacyl-sn-glycerol (didodecanoyl, n-C12:0) + ATP → ADP + H+ + 1,2-didodecanoyl-sn-glycerol 3-phosphate in the cytosol. diacylglycerol kinase (n-C12:0) (EC 2.7.1.107), encoded by BSU6051_RS13135.
- 1,2-Diacyl-sn-glycerol (ditetradecanoyl, n-C14:0) + ATP → ADP + H+ + 1,2-ditetradecanoyl-sn-glycerol 3-phosphate in the cytosol. diacylglycerol kinase (n-C14:0) (EC 2.7.1.107), encoded by BSU6051_RS13135.
- 1,2-Diacyl-sn-glycerol (ditetradec-7-enoyl, n-C14:1) + ATP → ADP + H+ + 1,2-ditetradec-7-enoyl-sn-glycerol 3-phosphate in the cytosol. diacylglycerol kinase (n-C14:1) (EC 2.7.1.107), encoded by BSU6051_RS13135.
- 1,2-Diacyl-sn-glycerol (dihexadecanoyl, n-C16:0) + ATP → ADP + H+ + 1,2-dihexadecanoyl-sn-glycerol 3-phosphate in the cytosol. diacylglycerol kinase (n-C16:0) (EC 2.7.1.107), encoded by BSU6051_RS13135.
- 1,2-Diacyl-sn-glycerol (dihexadec-9-enoyl, n-C16:1) + ATP → ADP + H+ + 1,2-dihexadec-9-enoyl-sn-glycerol 3-phosphate in the cytosol. diacylglycerol kinase (n-C16:1) (EC 2.7.1.107), encoded by BSU6051_RS13135.
- 1,2-Diacyl-sn-glycerol (dioctadecanoyl, n-C18:0) + ATP → ADP + H+ + 1,2-dioctadecanoyl-sn-glycerol 3-phosphate in the cytosol. diacylglycerol kinase (n-C18:0) (EC 2.7.1.107), encoded by BSU6051_RS13135.
- 1,2-Diacyl-sn-glycerol (dioctadec-11-enoyl, n-C18:1) + ATP → ADP + H+ + 1,2-dioctadec-11-enoyl-sn-glycerol 3-phosphate in the cytosol. diacylglycerol kinase (n-C18:1) (EC 2.7.1.107), encoded by BSU6051_RS13135.
- sn-Glycero-3-phosphocholine + H2O → Choline + Glycerol 3-phosphate + H+ in the cytosol. Glycerophosphodiester Phosphodiesterase (Glycerophosphocholine) (EC 3.1.4.2, 3.1.4.46), encoded by (BSU6051_RS05235 or BSU6051_RS12575) or BSU6051_RS01300.
- 1,2-Dianteisopentadecanoyl-sn-glycerol + ATP → ADP + H+ + 1,2-dianteisopentadecanoyl-sn-glycerol 3-phosphate (12-methyl-tetradecanoyl, anteiso-C15) in the cytosol. anteisopentadecanoyl-Diacylglycerol kinase (EC 2.7.1.107), encoded by BSU6051_RS13135.
- 1,2-Diisohexadecanoyl-sn-glycerol + ATP → ADP + H+ + 1,2-diisohexadecanoyl-sn-glycerol 3-phosphate (14-methyl-pentadecanoyl, iso-C16) in the cytosol. isohexadecanoyl-Diacylglycerol kinase (EC 2.7.1.107), encoded by BSU6051_RS13135.
- 1,2-Diisopentadecanoyl-sn-glycerol + ATP → ADP + H+ + 1,2-diisopentadecanoyl-sn-glycerol 3-phosphate (13-methyl-tetradecanoyl, iso-C15) in the cytosol. isopentadecanoyl-Diacylglycerol kinase (EC 2.7.1.107), encoded by BSU6051_RS13135.
- 1,2-Diisotetradecanoyl-sn-glycerol + ATP → ADP + H+ + 1,2-diisotetradecanoyl-sn-glycerol 3-phosphate (12-methyl-tridecanoyl, iso-C14) in the cytosol. isotetradecanoyl-Diacylglycerol kinase (EC 2.7.1.107), encoded by BSU6051_RS13135.
- 1-Acyl-sn-glycero-3-phosphoethanolamine (n-C12:0) + H2O → laurate + sn-Glycero-3-phosphoethanolamine + H+ in the cytosol. Lysophospholipase L1 (2-acylglycerophosphoethanolamine, n-C12:0) (EC 3.1.1.5), encoded by BSU6051_RS15705.
- sn-Glycero-3-phosphoethanolamine + H2O → Ethanolamine + Glycerol 3-phosphate + H+ in the cytosol. Glycerophosphodiester phosphodiesterase (Glycerophosphoethanolamine) (EC 3.1.4.46), encoded by (BSU6051_RS05235 or BSU6051_RS12575) or BSU6051_RS01300.
- 1-Acyl-sn-glycero-3-phosphoethanolamine (n-C14:0) + H2O → sn-Glycero-3-phosphoethanolamine + H+ + tetradecanoate (n-C14:0) in the cytosol. Lysophospholipase L1 (2-acylglycerophosphoethanolamine, n-C14:0) (EC 3.1.1.5), encoded by BSU6051_RS15705.
- 1-Acyl-sn-glycero-3-phosphoethanolamine (n-C14:1) + H2O → sn-Glycero-3-phosphoethanolamine + H+ + tetradecenoate (n-C14:1) in the cytosol. Lysophospholipase L1 (2-acylglycerophosphoethanolamine, n-C14:1) (EC 3.1.1.5), encoded by BSU6051_RS15705.
- 1-Acyl-sn-glycero-3-phosphoethanolamine (n-C16:0) + H2O → sn-Glycero-3-phosphoethanolamine + H+ + Hexadecanoate (n-C16:0) in the cytosol. Lysophospholipase L1 (2-acylglycerophosphoethanolamine, n-C16:0) (EC 3.1.1.5), encoded by BSU6051_RS15705.
- 1-Acyl-sn-glycero-3-phosphoethanolamine (n-C16:1) + H2O → sn-Glycero-3-phosphoethanolamine + H+ + Hexadecenoate (n-C16:1) in the cytosol. Lysophospholipase L1 (2-acylglycerophosphoethanolamine, n-C16:1) (EC 3.1.1.5), encoded by BSU6051_RS15705.
- 1-Acyl-sn-glycero-3-phosphoethanolamine (n-C18:0) + H2O → sn-Glycero-3-phosphoethanolamine + H+ + octadecanoate (n-C18:0) in the cytosol. Lysophospholipase L1 (2-acylglycerophosphoethanolamine, n-C18:0) (EC 3.1.1.5), encoded by BSU6051_RS15705.
- 1-Acyl-sn-glycero-3-phosphoethanolamine (n-C18:1) + H2O → sn-Glycero-3-phosphoethanolamine + H+ + octadecenoate (n-C18:1) in the cytosol. Lysophospholipase L1 (2-acylglycerophosphoethanolamine, n-C18:1) (EC 3.1.1.5), encoded by BSU6051_RS15705.
- 1-Acyl-sn-glycero-3-phosphoglycerol (n-C12:0) + H2O → laurate + Glycerophosphoglycerol + H+ in the cytosol. Lysophospholipase L1 (2-acylglycerophosphoglycerol, n-C12:0) (EC 3.1.1.5), encoded by BSU6051_RS15705.
- Glycerophosphoglycerol + H2O → Glycerol 3-phosphate + Glycerol + H+ in the cytosol. Glycerophosphodiester phosphodiesterase (Glycerophosphoglycerol) (EC 3.1.4.46), encoded by (BSU6051_RS12575 or BSU6051_RS05235) or BSU6051_RS01300.
- 1-Acyl-sn-glycero-3-phosphoglycerol (n-C14:0) + H2O → Glycerophosphoglycerol + H+ + tetradecanoate (n-C14:0) in the cytosol. Lysophospholipase L1 (2-acylglycerophosphoglycerol, n-C14:0) (EC 3.1.1.5), encoded by BSU6051_RS15705.
- 1-Acyl-sn-glycero-3-phosphoglycerol (n-C14:1) + H2O → Glycerophosphoglycerol + H+ + tetradecenoate (n-C14:1) in the cytosol. Lysophospholipase L1 (2-acylglycerophosphoglycerol, n-C14:1) (EC 3.1.1.5), encoded by BSU6051_RS15705.
- 1-Acyl-sn-glycero-3-phosphoglycerol (n-C16:0) + H2O → Glycerophosphoglycerol + H+ + Hexadecanoate (n-C16:0) in the cytosol. Lysophospholipase L1 (2-acylglycerophosphoglycerol, n-C16:0) (EC 3.1.1.5), encoded by BSU6051_RS15705.
- 1-Acyl-sn-glycero-3-phosphoglycerol (n-C16:1) + H2O → Glycerophosphoglycerol + H+ + Hexadecenoate (n-C16:1) in the cytosol. Lysophospholipase L1 (2-acylglycerophosphoglycerol, n-C16:1) (EC 3.1.1.5), encoded by BSU6051_RS15705.
- 1-Acyl-sn-glycero-3-phosphoglycerol (n-C18:0) + H2O → Glycerophosphoglycerol + H+ + octadecanoate (n-C18:0) in the cytosol. Lysophospholipase L1 (2-acylglycerophosphoglycerol, n-C18:0) (EC 3.1.1.5), encoded by BSU6051_RS15705.
- 1-Acyl-sn-glycero-3-phosphoglycerol (n-C18:1) + H2O → Glycerophosphoglycerol + H+ + octadecenoate (n-C18:1) in the cytosol. Lysophospholipase L1 (2-acylglycerophosphoglycerol, n-C18:1) (EC 3.1.1.5), encoded by BSU6051_RS15705.
- 2-dodecanoyl-sn-glycerol 3-phosphate + H2O → laurate + Glycerol 3-phosphate + 2 H+ in the cytosol. Lysophospholipase L2 (2-acylglycerophosphotidate, n-C12:0) (EC 3.1.1.5), encoded by BSU6051_RS15705.
- 2-tetradecanoyl-sn-glycerol 3-phosphate + H2O → Glycerol 3-phosphate + 2 H+ + tetradecanoate (n-C14:0) in the cytosol. Lysophospholipase L2 (2-acylglycerophosphotidate, n-C14:0) (EC 3.1.1.5), encoded by BSU6051_RS15705.
- 2-tetradec-7-enoyl-sn-glycerol 3-phosphate + H2O → Glycerol 3-phosphate + 2 H+ + tetradecenoate (n-C14:1) in the cytosol. Lysophospholipase L2 (2-acylglycerophosphotidate, n-C14:1) (EC 3.1.1.5), encoded by BSU6051_RS15705.
- 2-hexadecanoyl-sn-glycerol 3-phosphate + H2O → Glycerol 3-phosphate + 2 H+ + Hexadecanoate (n-C16:0) in the cytosol. Lysophospholipase L2 (2-acylglycerophosphotidate, n-C16:0) (EC 3.1.1.5), encoded by BSU6051_RS15705.
- 2-hexadec-9-enoyl-sn-glycerol 3-phosphate + H2O → Glycerol 3-phosphate + 2 H+ + Hexadecenoate (n-C16:1) in the cytosol. Lysophospholipase L2 (2-acylglycerophosphotidate, n-C16:1) (EC 3.1.1.5), encoded by BSU6051_RS15705.
- 2-octadecanoyl-sn-glycerol 3-phosphate + H2O → Glycerol 3-phosphate + 2 H+ + octadecanoate (n-C18:0) in the cytosol. Lysophospholipase L2 (2-acylglycerophosphotidate, n-C18:0) (EC 3.1.1.5), encoded by BSU6051_RS15705.
- 2-octadec-11-enoyl-sn-glycerol 3-phosphate + H2O → Glycerol 3-phosphate + 2 H+ + octadecenoate (n-C18:1) in the cytosol. Lysophospholipase L2 (2-acylglycerophosphotidate, n-C18:1) (EC 3.1.1.5), encoded by BSU6051_RS15705.
- 2-Acyl-sn-glycero-3-phosphoethanolamine (n-C12:0) + H2O → laurate + sn-Glycero-3-phosphoethanolamine + H+ in the cytosol. Lysophospholipase L2 (2-acylglycerophosphoethanolamine, n-C12:0) (EC 3.1.1.5), encoded by BSU6051_RS15705.
- 2-Acyl-sn-glycero-3-phosphoethanolamine (n-C14:0) + H2O → sn-Glycero-3-phosphoethanolamine + H+ + tetradecanoate (n-C14:0) in the cytosol. Lysophospholipase L2 (2-acylglycerophosphoethanolamine, n-C14:0) (EC 3.1.1.5), encoded by BSU6051_RS15705.
- 2-Acyl-sn-glycero-3-phosphoethanolamine (n-C14:1) + H2O → sn-Glycero-3-phosphoethanolamine + H+ + tetradecenoate (n-C14:1) in the cytosol. Lysophospholipase L2 (2-acylglycerophosphoethanolamine, n-C14:1) (EC 3.1.1.5), encoded by BSU6051_RS15705.
- 2-Acyl-sn-glycero-3-phosphoethanolamine (n-C16:0) + H2O → sn-Glycero-3-phosphoethanolamine + H+ + Hexadecanoate (n-C16:0) in the cytosol. Lysophospholipase L2 (2-acylglycerophosphoethanolamine, n-C16:0) (EC 3.1.1.5), encoded by BSU6051_RS15705.
- 2-Acyl-sn-glycero-3-phosphoethanolamine (n-C16:1) + H2O → sn-Glycero-3-phosphoethanolamine + H+ + Hexadecenoate (n-C16:1) in the cytosol. Lysophospholipase L2 (2-acylglycerophosphoethanolamine, n-C16:1) (EC 3.1.1.5), encoded by BSU6051_RS15705.
- 2-Acyl-sn-glycero-3-phosphoethanolamine (n-C18:0) + H2O → sn-Glycero-3-phosphoethanolamine + H+ + octadecanoate (n-C18:0) in the cytosol. Lysophospholipase L2 (2-acylglycerophosphoethanolamine, n-C18:0) (EC 3.1.1.5), encoded by BSU6051_RS15705.
- 2-Acyl-sn-glycero-3-phosphoethanolamine (n-C18:1) + H2O → sn-Glycero-3-phosphoethanolamine + H+ + octadecenoate (n-C18:1) in the cytosol. Lysophospholipase L2 (2-acylglycerophosphoethanolamine, n-C18:1) (EC 3.1.1.5), encoded by BSU6051_RS15705.
- 2-Acyl-sn-glycero-3-phosphoglycerol (n-C12:0) + H2O → laurate + Glycerophosphoglycerol + H+ in the cytosol. Lysophospholipase L2 (2-acylglycerophosphoglycerol, n-C12:0) (EC 3.1.1.5), encoded by BSU6051_RS15705.
- 2-Acyl-sn-glycero-3-phosphoglycerol (n-C14:0) + H2O → Glycerophosphoglycerol + H+ + tetradecanoate (n-C14:0) in the cytosol. Lysophospholipase L2 (2-acylglycerophosphoglycerol, n-C14:0) (EC 3.1.1.5), encoded by BSU6051_RS15705.
- 2-Acyl-sn-glycero-3-phosphoglycerol (n-C14:1) + H2O → Glycerophosphoglycerol + H+ + tetradecenoate (n-C14:1) in the cytosol. Lysophospholipase L2 (2-acylglycerophosphoglycerol, n-C14:1) (EC 3.1.1.5), encoded by BSU6051_RS15705.
- 2-Acyl-sn-glycero-3-phosphoglycerol (n-C16:0) + H2O → Glycerophosphoglycerol + H+ + Hexadecanoate (n-C16:0) in the cytosol. Lysophospholipase L2 (2-acylglycerophosphoglycerol, n-C16:0) (EC 3.1.1.5), encoded by BSU6051_RS15705.
- 2-Acyl-sn-glycero-3-phosphoglycerol (n-C16:1) + H2O → Glycerophosphoglycerol + H+ + Hexadecenoate (n-C16:1) in the cytosol. Lysophospholipase L2 (2-acylglycerophosphoglycerol, n-C16:1) (EC 3.1.1.5), encoded by BSU6051_RS15705.
- 2-Acyl-sn-glycero-3-phosphoglycerol (n-C18:0) + H2O → Glycerophosphoglycerol + H+ + octadecanoate (n-C18:0) in the cytosol. Lysophospholipase L2 (2-acylglycerophosphoglycerol, n-C18:0) (EC 3.1.1.5), encoded by BSU6051_RS15705.
- 2-Acyl-sn-glycero-3-phosphoglycerol (n-C18:1) + H2O → Glycerophosphoglycerol + H+ + octadecenoate (n-C18:1) in the cytosol. Lysophospholipase L2 (2-acylglycerophosphoglycerol, n-C18:1) (EC 3.1.1.5), encoded by BSU6051_RS15705.

Subsystem: Glycerophospholipid metabolism